Geraniol degradation in Salmonella enterica subsp enterica serovar Montevideo str SARB30
Subsystem of AGORA2 Salmonella enterica subsp enterica serovar Montevideo str SARB30, a genome-scale metabolic model of Salmonella enterica subsp enterica serovar Montevideo str SARB30, version 2.01. It holds 4 reactions and 9 genes.

1. geranyl-diphosphate diphosphate-lyase [(3R)-linalool-forming]
   Geranyl diphosphate + H2O <-> (3R)-Linalool + Diphosphate  (cytosol)
   Genes: WP_000424187.1 or SEEM030_RS33245

2. geranial:NAD+ oxidoreductase
   H2O + NAD+ + trans-Citral <-> Geranic acid + 2 H+ + NADH  (cytosol)
   Genes: WP_001289141.1 or SEEM030_RS27320 or WP_000799939.1

3. 3-hydroxy-5-methylhex-4-enoyl-CoA:NAD+ oxidoreductase
   3-Hydroxy-5-methylhex-4-enoyl-CoA + NAD+ <-> 5-Methyl-3-oxo-4-hexenoyl-CoA + H+ + NADH  (cytosol)
   Genes: SEEM030_RS25190 or SEEM030_RS46145

4. 3-hydroxy-3-(4-methylpent-3-en-1-yl)glutaryl-CoA acetate-lyase
   3-Hydroxy-3-(4-methylpent-3-en-1-yl)glutaryl-CoA <-> 7-Methyl-3-oxo-6-octenoyl-CoA + Acetate  (cytosol)
   Genes: SEEM030_RS29930 or WP_001029667.1